Fatty acid metabolism - Burkholderia vietnamiensis LMG 10929
KEGG pathway bve01212
Organism: Burkholderia vietnamiensis LMG 10929 (Prokaryotes > Bacteria > Betaproteobacteria > Burkholderia)
Derived from the reference map by orthology, which does not show that the pathway is active here.
Class: Pathway map

## Fatty acid biosynthesis, elongation (module M00083, complete in this genome)
(1) Acetyl-[acyl-carrier protein] + Malonyl-[acyl-carrier protein] => Acetoacetyl-[acp]. Acetyl-[acyl-carrier protein] + Malonyl-[acyl-carrier protein] <=> Acetoacetyl-[acp] + CO2 + Acyl-carrier protein (R04355, EC 2.3.1.179, 2.3.1.41). Catalysed by 3-oxoacyl-[acyl-carrier-protein] synthase I: AK36_1131, AK36_5441, AK36_5445; 3-oxoacyl-[acyl-carrier-protein] synthase II: fabF (AK36_2811), fabF (AK36_4697), AK36_5444.
(2) Acetoacetyl-[acp] => (3R)-3-Hydroxybutanoyl-[acyl-carrier protein]. (3R)-3-Hydroxybutanoyl-[acyl-carrier protein] + NADP+ <=> Acetoacetyl-[acp] + NADPH + H+ (R04533, EC 1.1.1.100). Catalysed by 3-oxoacyl-[acyl-carrier protein] reductase: AK36_1139, AK36_1411, AK36_1487, AK36_1589, AK36_2561, fabG (AK36_2813), AK36_5443, AK36_5777.
(3) (3R)-3-Hydroxybutanoyl-[acyl-carrier protein] => But-2-enoyl-[acyl-carrier protein]. (3R)-3-Hydroxybutanoyl-[acyl-carrier protein] <=> But-2-enoyl-[acyl-carrier protein] + H2O (R04428, EC 4.2.1.59). Catalysed by 3-hydroxyacyl-[acyl-carrier-protein] dehydratase: fabZ (AK36_1890).
(4) But-2-enoyl-[acyl-carrier protein] => Butyryl-[acp]. Butyryl-[acp] + NAD+ <=> But-2-enoyl-[acyl-carrier protein] + NADH + H+ (R04429, EC 1.3.1.9). Catalysed by enoyl-[acyl-carrier protein] reductase / trans-2-enoyl-CoA reductase (NAD+): AK36_3125.
(5) Butyryl-[acp] + Malonyl-[acyl-carrier protein] => 3-Oxohexanoyl-[acp]. Butyryl-[acp] + Malonyl-[acyl-carrier protein] <=> 3-Oxohexanoyl-[acp] + CO2 + Acyl-carrier protein (R04952, EC 2.3.1.179, 2.3.1.41). Catalysed by 3-oxoacyl-[acyl-carrier-protein] synthase I: AK36_1131, AK36_5441, AK36_5445; 3-oxoacyl-[acyl-carrier-protein] synthase II: fabF, AK36_5444.
(6) 3-Oxohexanoyl-[acp] => (3R)-3-Hydroxyhexanoyl-[acyl-carrier protein]. (3R)-3-Hydroxyhexanoyl-[acyl-carrier protein] + NADP+ <=> 3-Oxohexanoyl-[acp] + NADPH + H+ (R04953, EC 1.1.1.100). Catalysed by 3-oxoacyl-[acyl-carrier protein] reductase: AK36_1139, AK36_1411, AK36_1487, AK36_1589, AK36_2561, fabG, AK36_5443, AK36_5777.
(7) (3R)-3-Hydroxyhexanoyl-[acyl-carrier protein] => trans-Hex-2-enoyl-[acp]. (3R)-3-Hydroxyhexanoyl-[acyl-carrier protein] <=> trans-Hex-2-enoyl-[acp] + H2O (R04954, EC 4.2.1.59). Catalysed by 3-hydroxyacyl-[acyl-carrier-protein] dehydratase: fabZ.
(8) trans-Hex-2-enoyl-[acp] => Hexanoyl-[acp]. Hexanoyl-[acp] + NAD+ <=> trans-Hex-2-enoyl-[acp] + NADH + H+ (R04955, EC 1.3.1.9). Catalysed by enoyl-[acyl-carrier protein] reductase / trans-2-enoyl-CoA reductase (NAD+): AK36_3125.
(9) Hexanoyl-[acp] + Malonyl-[acyl-carrier protein] => 3-Oxooctanoyl-[acp]. Hexanoyl-[acp] + Malonyl-[acyl-carrier protein] <=> 3-Oxooctanoyl-[acp] + CO2 + Acyl-carrier protein (R04957, EC 2.3.1.179, 2.3.1.41). Catalysed by 3-oxoacyl-[acyl-carrier-protein] synthase I: AK36_1131, AK36_5441, AK36_5445; 3-oxoacyl-[acyl-carrier-protein] synthase II: fabF, AK36_5444.
(10) 3-Oxooctanoyl-[acp] => (3R)-3-Hydroxyoctanoyl-[acyl-carrier protein]. (3R)-3-Hydroxyoctanoyl-[acyl-carrier protein] + NADP+ <=> 3-Oxooctanoyl-[acp] + NADPH + H+ (R04536, EC 1.1.1.100). Catalysed by 3-oxoacyl-[acyl-carrier protein] reductase: AK36_1139, AK36_1411, AK36_1487, AK36_1589, AK36_2561, fabG, AK36_5443, AK36_5777.
(11) (3R)-3-Hydroxyoctanoyl-[acyl-carrier protein] => trans-Oct-2-enoyl-[acp]. (3R)-3-Hydroxyoctanoyl-[acyl-carrier protein] <=> trans-Oct-2-enoyl-[acp] + H2O (R04537, EC 4.2.1.59). Catalysed by 3-hydroxyacyl-[acyl-carrier-protein] dehydratase: fabZ.
(12) trans-Oct-2-enoyl-[acp] => Octanoyl-[acp]. Octanoyl-[acp] + NAD+ <=> trans-Oct-2-enoyl-[acp] + NADH + H+ (R04958, EC 1.3.1.9). Catalysed by enoyl-[acyl-carrier protein] reductase / trans-2-enoyl-CoA reductase (NAD+): AK36_3125.
(13) Octanoyl-[acp] + Malonyl-[acyl-carrier protein] => 3-Oxodecanoyl-[acp]. Octanoyl-[acp] + Malonyl-[acyl-carrier protein] <=> 3-Oxodecanoyl-[acp] + CO2 + Acyl-carrier protein (R04960, EC 2.3.1.179, 2.3.1.41). Catalysed by 3-oxoacyl-[acyl-carrier-protein] synthase I: AK36_1131, AK36_5441, AK36_5445; 3-oxoacyl-[acyl-carrier-protein] synthase II: fabF, AK36_5444.
(14) 3-Oxodecanoyl-[acp] => (3R)-3-Hydroxydecanoyl-[acyl-carrier protein]. (3R)-3-Hydroxydecanoyl-[acyl-carrier protein] + NADP+ <=> 3-Oxodecanoyl-[acp] + NADPH (R04534, EC 1.1.1.100). Catalysed by 3-oxoacyl-[acyl-carrier protein] reductase: AK36_1139, AK36_1411, AK36_1487, AK36_1589, AK36_2561, fabG, AK36_5443, AK36_5777.
(15) (3R)-3-Hydroxydecanoyl-[acyl-carrier protein] => trans-Dec-2-enoyl-[acp]. (3R)-3-Hydroxydecanoyl-[acyl-carrier protein] <=> trans-Dec-2-enoyl-[acp] + H2O (R04535, EC 4.2.1.59). Catalysed by 3-hydroxyacyl-[acyl-carrier-protein] dehydratase: fabZ.
(16) trans-Dec-2-enoyl-[acp] => Decanoyl-[acp]. Decanoyl-[acp] + NAD+ <=> trans-Dec-2-enoyl-[acp] + NADH + H+ (R04961, EC 1.3.1.9). Catalysed by enoyl-[acyl-carrier protein] reductase / trans-2-enoyl-CoA reductase (NAD+): AK36_3125.
(17) Decanoyl-[acp] + Malonyl-[acyl-carrier protein] => 3-Oxododecanoyl-[acp]. Decanoyl-[acp] + Malonyl-[acyl-carrier protein] <=> 3-Oxododecanoyl-[acp] + CO2 + Acyl-carrier protein (R04963, EC 2.3.1.179, 2.3.1.41). Catalysed by 3-oxoacyl-[acyl-carrier-protein] synthase I: AK36_1131, AK36_5441, AK36_5445; 3-oxoacyl-[acyl-carrier-protein] synthase II: fabF, AK36_5444.
(18) 3-Oxododecanoyl-[acp] => (3R)-3-Hydroxydodecanoyl-[acyl-carrier protein]. (3R)-3-Hydroxydodecanoyl-[acyl-carrier protein] + NADP+ <=> 3-Oxododecanoyl-[acp] + NADPH + H+ (R04964, EC 1.1.1.100). Catalysed by 3-oxoacyl-[acyl-carrier protein] reductase: AK36_1139, AK36_1411, AK36_1487, AK36_1589, AK36_2561, fabG, AK36_5443, AK36_5777.
(19) (3R)-3-Hydroxydodecanoyl-[acyl-carrier protein] => trans-Dodec-2-enoyl-[acp]. (3R)-3-Hydroxydodecanoyl-[acyl-carrier protein] <=> trans-Dodec-2-enoyl-[acp] + H2O (R04965, EC 4.2.1.59). Catalysed by 3-hydroxyacyl-[acyl-carrier-protein] dehydratase: fabZ.
(20) trans-Dodec-2-enoyl-[acp] => Dodecanoyl-[acyl-carrier protein]. Dodecanoyl-[acyl-carrier protein] + NAD+ <=> trans-Dodec-2-enoyl-[acp] + NADH + H+ (R04724, EC 1.3.1.9). Catalysed by enoyl-[acyl-carrier protein] reductase / trans-2-enoyl-CoA reductase (NAD+): AK36_3125.
(21) Dodecanoyl-[acyl-carrier protein] + Malonyl-[acyl-carrier protein] => 3-Oxotetradecanoyl-[acp]. Dodecanoyl-[acyl-carrier protein] + Malonyl-[acyl-carrier protein] <=> 3-Oxotetradecanoyl-[acp] + CO2 + Acyl-carrier protein (R04726, EC 2.3.1.179, 2.3.1.41). Catalysed by 3-oxoacyl-[acyl-carrier-protein] synthase I: AK36_1131, AK36_5441, AK36_5445; 3-oxoacyl-[acyl-carrier-protein] synthase II: fabF, AK36_5444.
(22) 3-Oxotetradecanoyl-[acp] => (3R)-3-Hydroxytetradecanoyl-[acyl-carrier protein]. (3R)-3-Hydroxytetradecanoyl-[acyl-carrier protein] + NADP+ <=> 3-Oxotetradecanoyl-[acp] + NADPH + H+ (R04566, EC 1.1.1.100). Catalysed by 3-oxoacyl-[acyl-carrier protein] reductase: AK36_1139, AK36_1411, AK36_1487, AK36_1589, AK36_2561, fabG, AK36_5443, AK36_5777.
(23) (3R)-3-Hydroxytetradecanoyl-[acyl-carrier protein] => trans-Tetradec-2-enoyl-[acp]. (3R)-3-Hydroxytetradecanoyl-[acyl-carrier protein] <=> trans-Tetradec-2-enoyl-[acp] + H2O (R04568, EC 4.2.1.59). Catalysed by 3-hydroxyacyl-[acyl-carrier-protein] dehydratase: fabZ.
(24) trans-Tetradec-2-enoyl-[acp] => Tetradecanoyl-[acp]. Tetradecanoyl-[acp] + NAD+ <=> trans-Tetradec-2-enoyl-[acp] + NADH + H+ (R04966, EC 1.3.1.9). Catalysed by enoyl-[acyl-carrier protein] reductase / trans-2-enoyl-CoA reductase (NAD+): AK36_3125.
(25) Tetradecanoyl-[acp] + Malonyl-[acyl-carrier protein] => 3-Oxohexadecanoyl-[acp]. Tetradecanoyl-[acp] + Malonyl-[acyl-carrier protein] <=> 3-Oxohexadecanoyl-[acp] + CO2 + Acyl-carrier protein (R04968, EC 2.3.1.179, 2.3.1.41). Catalysed by 3-oxoacyl-[acyl-carrier-protein] synthase I: AK36_1131, AK36_5441, AK36_5445; 3-oxoacyl-[acyl-carrier-protein] synthase II: fabF, AK36_5444.
(26) 3-Oxohexadecanoyl-[acp] => (3R)-3-Hydroxypalmitoyl-[acyl-carrier protein]. (3R)-3-Hydroxypalmitoyl-[acyl-carrier protein] + NADP+ <=> 3-Oxohexadecanoyl-[acp] + NADPH + H+ (R04543, EC 1.1.1.100). Catalysed by 3-oxoacyl-[acyl-carrier protein] reductase: AK36_1139, AK36_1411, AK36_1487, AK36_1589, AK36_2561, fabG, AK36_5443, AK36_5777.
(27) (3R)-3-Hydroxypalmitoyl-[acyl-carrier protein] => trans-Hexadec-2-enoyl-[acp]. (3R)-3-Hydroxypalmitoyl-[acyl-carrier protein] <=> trans-Hexadec-2-enoyl-[acp] + H2O (R04544, EC 4.2.1.59). Catalysed by 3-hydroxyacyl-[acyl-carrier-protein] dehydratase: fabZ.
(28) trans-Hexadec-2-enoyl-[acp] => Hexadecanoyl-[acp]. Hexadecanoyl-[acp] + NAD+ <=> trans-Hexadec-2-enoyl-[acp] + NADH + H+ (R04969, EC 1.3.1.9). Catalysed by enoyl-[acyl-carrier protein] reductase / trans-2-enoyl-CoA reductase (NAD+): AK36_3125.

## beta-Oxidation (module M00087, complete in this genome)
(1) Palmitoyl-CoA => trans-Hexadec-2-enoyl-CoA. Palmitoyl-CoA + FAD <=> trans-Hexadec-2-enoyl-CoA + FADH2 (R01279, EC 1.3.8.7). Catalysed by acyl-CoA dehydrogenase: AK36_4136, AK36_4833, AK36_5253.
(2) trans-Hexadec-2-enoyl-CoA <=> (S)-3-Hydroxyhexadecanoyl-CoA. (S)-3-Hydroxyhexadecanoyl-CoA <=> trans-Hexadec-2-enoyl-CoA + H2O (R04738, EC 4.2.1.17). Catalysed by enoyl-CoA hydratase: AK36_291.
(3) (S)-3-Hydroxyhexadecanoyl-CoA <=> 3-Oxopalmitoyl-CoA. (S)-3-Hydroxyhexadecanoyl-CoA + NAD+ <=> 3-Oxopalmitoyl-CoA + NADH + H+ (R04737, EC 1.1.1.35). Catalysed by 3-hydroxyacyl-CoA dehydrogenase: AK36_1025, AK36_1176, AK36_1979.
(4) 3-Oxopalmitoyl-CoA <=> Tetradecanoyl-CoA + Acetyl-CoA. Tetradecanoyl-CoA + Acetyl-CoA <=> CoA + 3-Oxopalmitoyl-CoA (R03991, EC 2.3.1.16). Catalysed by acetyl-CoA acyltransferase: AK36_1981, AK36_1177.
(5) Tetradecanoyl-CoA => trans-Tetradec-2-enoyl-CoA. Tetradecanoyl-CoA + FAD <=> trans-Tetradec-2-enoyl-CoA + FADH2 (R03990, EC 1.3.8.7). Catalysed by acyl-CoA dehydrogenase: AK36_4136, AK36_4833, AK36_5253.
(6) trans-Tetradec-2-enoyl-CoA <=> (S)-3-Hydroxytetradecanoyl-CoA. (S)-3-Hydroxytetradecanoyl-CoA <=> trans-Tetradec-2-enoyl-CoA + H2O (R04740, EC 4.2.1.17). Catalysed by enoyl-CoA hydratase: AK36_291.
(7) (S)-3-Hydroxytetradecanoyl-CoA <=> 3-Oxotetradecanoyl-CoA. (S)-3-Hydroxytetradecanoyl-CoA + NAD+ <=> 3-Oxotetradecanoyl-CoA + NADH (R04739, EC 1.1.1.35). Catalysed by 3-hydroxyacyl-CoA dehydrogenase: AK36_1025, AK36_1176, AK36_1979.
(8) 3-Oxotetradecanoyl-CoA <=> Lauroyl-CoA + Acetyl-CoA. Lauroyl-CoA + Acetyl-CoA <=> CoA + 3-Oxotetradecanoyl-CoA (R03858, EC 2.3.1.16). Catalysed by acetyl-CoA acyltransferase: AK36_1981, AK36_1177.
(9) Lauroyl-CoA => 2-trans-Dodecenoyl-CoA. Lauroyl-CoA + FAD <=> 2-trans-Dodecenoyl-CoA + FADH2 (R03857, EC 1.3.8.7). Catalysed by acyl-CoA dehydrogenase: AK36_4136, AK36_4833, AK36_5253.
(10) 2-trans-Dodecenoyl-CoA <=> (S)-3-Hydroxydodecanoyl-CoA. (S)-3-Hydroxydodecanoyl-CoA <=> 2-trans-Dodecenoyl-CoA + H2O (R04170, EC 4.2.1.17). Catalysed by enoyl-CoA hydratase: AK36_291.
(11) (S)-3-Hydroxydodecanoyl-CoA <=> 3-Oxododecanoyl-CoA. (S)-3-Hydroxydodecanoyl-CoA + NAD+ <=> 3-Oxododecanoyl-CoA + NADH + H+ (R04741, EC 1.1.1.35). Catalysed by 3-hydroxyacyl-CoA dehydrogenase: AK36_1025, AK36_1176, AK36_1979.
(12) 3-Oxododecanoyl-CoA <=> Decanoyl-CoA + Acetyl-CoA. Decanoyl-CoA + Acetyl-CoA <=> CoA + 3-Oxododecanoyl-CoA (R04742, EC 2.3.1.16). Catalysed by acetyl-CoA acyltransferase: AK36_1981, AK36_1177.
(13) Decanoyl-CoA => trans-Dec-2-enoyl-CoA. Decanoyl-CoA + FAD <=> trans-Dec-2-enoyl-CoA + FADH2 (R04754, EC 1.3.8.7). Catalysed by acyl-CoA dehydrogenase: AK36_4136, AK36_4833, AK36_5253.
(14) trans-Dec-2-enoyl-CoA <=> (S)-Hydroxydecanoyl-CoA. (S)-Hydroxydecanoyl-CoA <=> trans-Dec-2-enoyl-CoA + H2O (R04744, EC 4.2.1.17). Catalysed by enoyl-CoA hydratase: AK36_291.
(15) (S)-Hydroxydecanoyl-CoA <=> 3-Oxodecanoyl-CoA. (S)-Hydroxydecanoyl-CoA + NAD+ <=> 3-Oxodecanoyl-CoA + NADH + H+ (R04743, EC 1.1.1.35). Catalysed by 3-hydroxyacyl-CoA dehydrogenase: AK36_1025, AK36_1176, AK36_1979.
(16) 3-Oxodecanoyl-CoA <=> Octanoyl-CoA + Acetyl-CoA. Octanoyl-CoA + Acetyl-CoA <=> CoA + 3-Oxodecanoyl-CoA (R03778, EC 2.3.1.16). Catalysed by acetyl-CoA acyltransferase: AK36_1981, AK36_1177.
(17) Octanoyl-CoA => trans-Oct-2-enoyl-CoA. Octanoyl-CoA + FAD <=> trans-Oct-2-enoyl-CoA + FADH2 (R03777, EC 1.3.8.7). Catalysed by acyl-CoA dehydrogenase: AK36_4136, AK36_4833, AK36_5253.
(18) trans-Oct-2-enoyl-CoA <=> (S)-3-Hydroxyoctanoyl-CoA. (S)-3-Hydroxyoctanoyl-CoA <=> trans-Oct-2-enoyl-CoA + H2O (R04746, EC 4.2.1.17). Catalysed by enoyl-CoA hydratase: AK36_291.
(19) (S)-3-Hydroxyoctanoyl-CoA <=> 3-Oxooctanoyl-CoA. (S)-3-Hydroxyoctanoyl-CoA + NAD+ <=> 3-Oxooctanoyl-CoA + NADH + H+ (R04745, EC 1.1.1.35). Catalysed by 3-hydroxyacyl-CoA dehydrogenase: AK36_1025, AK36_1176, AK36_1979.
(20) 3-Oxooctanoyl-CoA <=> Hexanoyl-CoA + Acetyl-CoA. Hexanoyl-CoA + Acetyl-CoA <=> CoA + 3-Oxooctanoyl-CoA (R04747, EC 2.3.1.16). Catalysed by acetyl-CoA acyltransferase: AK36_1981, AK36_1177.
(21) Hexanoyl-CoA => trans-Hex-2-enoyl-CoA. Hexanoyl-CoA + FAD <=> trans-Hex-2-enoyl-CoA + FADH2 (R04751, EC 1.3.8.7). Catalysed by acyl-CoA dehydrogenase: AK36_4136, AK36_4833, AK36_5253.
(22) trans-Hex-2-enoyl-CoA <=> (S)-Hydroxyhexanoyl-CoA. (S)-Hydroxyhexanoyl-CoA <=> trans-Hex-2-enoyl-CoA + H2O (R04749, EC 4.2.1.17). Catalysed by enoyl-CoA hydratase: AK36_291.
(23) (S)-Hydroxyhexanoyl-CoA <=> 3-Oxohexanoyl-CoA. (S)-Hydroxyhexanoyl-CoA + NAD+ <=> 3-Oxohexanoyl-CoA + NADH + H+ (R04748, EC 1.1.1.35). Catalysed by 3-hydroxyacyl-CoA dehydrogenase: AK36_1025, AK36_1176, AK36_1979.
(24) 3-Oxohexanoyl-CoA <=> Butanoyl-CoA + Acetyl-CoA. Acetyl-CoA + Butanoyl-CoA <=> CoA + 3-Oxohexanoyl-CoA (R01177, EC 2.3.1.16, 2.3.1.9). Catalysed by acetyl-CoA C-acetyltransferase: AK36_1125, AK36_1981, AK36_2127, thlA (AK36_4684), AK36_5006, AK36_5136; acetyl-CoA acyltransferase: AK36_1981, AK36_1177.
(25) Butanoyl-CoA <=> Crotonoyl-CoA. Butanoyl-CoA + FAD <=> FADH2 + Crotonoyl-CoA (R01175, EC 1.3.8.7). Catalysed by acyl-CoA dehydrogenase: AK36_4136, AK36_4833, AK36_5253.
(26) Crotonoyl-CoA <=> (S)-3-Hydroxybutanoyl-CoA. (S)-3-Hydroxybutanoyl-CoA <=> Crotonoyl-CoA + H2O (R03026, EC 4.2.1.17). Catalysed by enoyl-CoA hydratase: AK36_291.
(27) (S)-3-Hydroxybutanoyl-CoA <=> Acetoacetyl-CoA. (S)-3-Hydroxybutanoyl-CoA + NAD+ <=> Acetoacetyl-CoA + NADH + H+ (R01975, EC 1.1.1.35). Catalysed by 3-hydroxyacyl-CoA dehydrogenase: AK36_1025, AK36_1176, AK36_1979.
(28) Acetoacetyl-CoA <=> Acetyl-CoA. 2 Acetyl-CoA <=> CoA + Acetoacetyl-CoA (R00238, EC 2.3.1.16, 2.3.1.9). Catalysed by acetyl-CoA C-acetyltransferase: AK36_1125, AK36_1981, AK36_2127, thlA, AK36_5006, AK36_5136; acetyl-CoA acyltransferase: AK36_1981, AK36_1177.

## Fatty acid biosynthesis, initiation (module M00082, complete in this genome)
(1) Acetyl-CoA => Malonyl-CoA. ATP + Acetyl-CoA + HCO3- <=> ADP + Orthophosphate + Malonyl-CoA (R00742, EC 6.4.1.2). Catalysed by acetyl-CoA carboxylase, biotin carboxylase subunit: accC (AK36_226), accC (AK36_4855); acetyl-CoA carboxylase carboxyl transferase subunit alpha: accA (AK36_1811); acetyl-CoA carboxylase carboxyl transferase subunit beta: accD (AK36_4372); acetyl-CoA carboxylase biotin carboxyl carrier protein: accB (AK36_225), AK36_4854.
(2) Malonyl-CoA => Malonyl-[acyl-carrier protein]. Malonyl-CoA + Acyl-carrier protein <=> CoA + Malonyl-[acyl-carrier protein] (R01626, EC 2.3.1.39). Catalysed by [acyl-carrier-protein] S-malonyltransferase: AK36_2673, fabD (AK36_2814).
(3) From the substrate of step 1: Acetyl-CoA => Acetyl-[acyl-carrier protein]. Reaction R01624. No gene is listed for this step.
(4) Acetyl-[acyl-carrier protein] + Malonyl-[acyl-carrier protein] => Acetoacetyl-[acp]. Reaction R04355 (AK36_1131, AK36_5441, AK36_5445, fabF, AK36_5444), as in step 1 of module M00083.
Alternative to steps 3-4: Acetyl-CoA + Malonyl-[acyl-carrier protein] => Acetoacetyl-[acp]. Acetyl-CoA + Malonyl-[acyl-carrier protein] <=> Acetoacetyl-[acp] + CoA + CO2 (R10707, EC 2.3.1.180). Catalysed by 3-oxoacyl-[acyl-carrier-protein] synthase III: fabH (AK36_2815), AK36_5250, fabH (AK36_5940).

## Further reactions
Hexadecanoic acid => Palmitoyl-CoA. ATP + Hexadecanoic acid + CoA <=> AMP + Palmitoyl-CoA + Diphosphate (R01280, EC 6.2.1.3). Catalysed by long-chain-fatty-acid---CoA ligase: AK36_1341, AK36_2350, AK36_284, AK36_3477, AK36_5130.
Hexadecanoyl-[acp] => 3-Oxostearoyl-[acp]. Hexadecanoyl-[acp] + Malonyl-[acyl-carrier protein] <=> 3-Oxostearoyl-[acp] + Acyl-carrier protein + CO2 (R07762, EC 2.3.1.179, 2.3.1.41). Catalysed by 3-oxoacyl-[acyl-carrier-protein] synthase I: AK36_1131, AK36_5441, AK36_5445; 3-oxoacyl-[acyl-carrier-protein] synthase II: fabF, AK36_5444.
3-Oxostearoyl-[acp] => (3R)-3-Hydroxyoctadecanoyl-[acyl-carrier protein]. 3-Oxostearoyl-[acp] + NADPH + H+ <=> (3R)-3-Hydroxyoctadecanoyl-[acyl-carrier protein] + NADP+ (R07763, EC 1.1.1.100). Catalysed by 3-oxoacyl-[acyl-carrier protein] reductase: AK36_1139, AK36_1411, AK36_1487, AK36_1589, AK36_2561, fabG, AK36_5443, AK36_5777.
(3R)-3-Hydroxyoctadecanoyl-[acyl-carrier protein] => (2E)-Octadecenoyl-[acp]. (3R)-3-Hydroxyoctadecanoyl-[acyl-carrier protein] <=> (2E)-Octadecenoyl-[acp] + H2O (R07764, EC 2.3.1.-, 4.2.1.-). Catalysed by 3-hydroxyacyl-[acyl-carrier-protein] dehydratase: fabZ.
Links Stearoyl-CoA and Oleoyl-CoA. Stearoyl-CoA + 2 Ferrocytochrome b5 + Oxygen + 2 H+ <=> Oleoyl-CoA + 2 Ferricytochrome b5 + 2 H2O (R02222, EC 1.14.19.1). Catalysed by stearoyl-CoA desaturase (Delta-9 desaturase): AK36_1389, AK36_4689, AK36_4690.

## Modules complete in this genome
beta-Oxidation, acyl-CoA synthesis (M00086)
Fatty acid biosynthesis, initiation (M00082)
Fatty acid biosynthesis, elongation (M00083)
beta-Oxidation (M00087)
